GCF_964240515.1 (pascalaldo/bigg_models_data): Valine, leucine, and isoleucine metabolism
Organism: an organism or community that the file does not name
17 reactions and 15 genes.
The model file names no subsystems; reactions are grouped by the subsystem or pathway that their identifiers have in BiGG, VMH, KEGG or MetaCyc, so a group may be only a fragment of its pathway.

1. Dihydroxy-acid dehydratase (2,3-dihydroxy-3-methylbutanoate) (DHAD1), EC 4.2.1.9
   (R)-2,3-Dihydroxy-3-methylbutanoate => 3-Methyl-2-oxobutanoate + H2O  (cytosol)
   Genes: CLOINNGCF_964240515_14845
   Rhea 24809, 24810; KEGG R04441; MetaNetX MNXR97358

2. 2-isopropylmalate synthase (IPPS), EC 2.3.3.13
   3-Methyl-2-oxobutanoate + Acetyl-CoA + H2O => 3-Carboxy-3-hydroxy-4-methylpentanoate + CoA + H+  (cytosol)
   Genes: CLOINNGCF_964240515_20720
   Rhea 21524, 21525; KEGG R01213; MetaNetX MNXR100879

3. 2-isopropylmalate hydratase (IPPMIb), EC 4.2.1.33
   2-Isopropylmaleate + H2O <=> 3-Carboxy-3-hydroxy-4-methylpentanoate  (cytosol)
   Genes: CLOINNGCF_964240515_20725 and CLOINNGCF_964240515_20730
   Rhea 16293, 16294; KEGG R03968; MetaNetX MNXR100826

4. Valine transaminase (VALTA), EC 2.6.1.42, 2.6.1.6
   2-Oxoglutarate + L-Valine <=> 3-Methyl-2-oxobutanoate + L-Glutamate  (cytosol)
   Genes: CLOINNGCF_964240515_15955
   Rhea 24813, 24814; KEGG R01214; MetaNetX MNXR96230

5. Valine-pyruvate aminotransferase (VPAMTr), EC 2.6.1.66
   3-Methyl-2-oxobutanoate + L-Alanine <=> Pyruvate + L-Valine  (cytosol)
   Genes: CLOINNGCF_964240515_14905
   Rhea 22912, 22913; KEGG R01215; MetaNetX MNXR105217

6. 2-aceto-2-hydroxybutanoate synthase (ACHBS), EC 2.2.1.6
   2-Oxobutanoate + H+ + Pyruvate => (S)-2-Aceto-2-hydroxybutanoate + CO2  (cytosol)
   Genes: CLOINNGCF_964240515_14385 or CLOINNGCF_964240515_14390 or CLOINNGCF_964240515_14830 or (CLOINNGCF_964240515_14385 and CLOINNGCF_964240515_14390) or (CLOINNGCF_964240515_14390 and CLOINNGCF_964240515_14830)
   Rhea 27654, 27655; KEGG R08648; MetaNetX MNXR95260

7. Ketol-acid reductoisomerase (2-Acetolactate) (KARA2), EC 1.1.1.86
   (S)-2-Aceto-2-hydroxybutanoate + H+ + NADPH <=> (R)-2,3-Dihydroxy-3-methylpentanoate + NADP+  (cytosol)
   Genes: CLOINNGCF_964240515_14840
   Rhea 13493, 13494; MetaNetX MNXR100902

8. Dihydroxy-acid dehydratase (2,3-dihydroxy-3-methylpentanoate) (DHAD2), EC 4.2.1.9
   (R)-2,3-Dihydroxy-3-methylpentanoate => (S)-3-Methyl-2-oxopentanoate + H2O  (cytosol)
   Genes: CLOINNGCF_964240515_14845
   Rhea 27694, 27695; KEGG R05070; MetaNetX MNXR97359

9. Isoleucine transaminase (ILETA), EC 2.6.1.42
   2-Oxoglutarate + L-Isoleucine <=> (S)-3-Methyl-2-oxopentanoate + L-Glutamate  (cytosol)
   Genes: CLOINNGCF_964240515_15955
   Rhea 24801, 24802; KEGG R02199; MetaNetX MNXR96228

10. Leucine transaminase (LEUTA), EC 2.6.1.42, 2.6.1.6, 2.6.1.67
   2-Oxoglutarate + L-Leucine <=> 4-Methyl-2-oxopentanoate + L-Glutamate  (cytosol)
   Genes: CLOINNGCF_964240515_15955
   Rhea 18321, 18322; KEGG R01090; MetaNetX MNXR96229

11. Acetolactate synthase (ACLS), EC 2.2.1.6
   H+ + 2 Pyruvate => (S)-2-Acetolactate + CO2  (cytosol)
   Genes: CLOINNGCF_964240515_14385 or CLOINNGCF_964240515_14390 or CLOINNGCF_964240515_14830 or (CLOINNGCF_964240515_14385 and CLOINNGCF_964240515_14390)
   Rhea 25249, 25250; KEGG R00226; MetaNetX MNXR95271

12. Ketol-acid reductoisomerase (2,3-dihydroxy-3-methylbutanoate) (KARA1), EC 1.1.1.383, 1.1.1.86
   (R)-2,3-Dihydroxy-3-methylbutanoate + NADP+ <=> (S)-2-Acetolactate + H+ + NADPH  (cytosol)
   Genes: CLOINNGCF_964240515_14840
   Rhea 22068, 22069; KEGG R04439; MetaNetX MNXR97523

13. 3-isopropylmalate dehydrogenase (IPMD), EC 1.1.1.85
   3-Carboxy-2-hydroxy-4-methylpentanoate + NAD+ => 3-Carboxy-4-methyl-2-oxopentanoate + H+ + NADH  (cytosol)
   Genes: CLOINNGCF_964240515_05325 or CLOINNGCF_964240515_20735
   Rhea 10892, 10893; KEGG R04426; MetaNetX MNXR100878

14. 2-Oxo-4-methyl-3-carboxypentanoate decarboxylation (OMCDC), EC 1.1.1.85
   3-Carboxy-4-methyl-2-oxopentanoate + H+ => 4-Methyl-2-oxopentanoate + CO2  (cytosol)
   Genes: CLOINNGCF_964240515_05325 or CLOINNGCF_964240515_20735 (can also be spontaneous)
   Rhea 25078, 25079; KEGG R01652; MetaNetX MNXR102180

15. 3-isopropylmalate dehydratase (IPPMIa), EC 4.2.1.33
   3-Carboxy-2-hydroxy-4-methylpentanoate <=> 2-Isopropylmaleate + H2O  (cytosol)
   Genes: CLOINNGCF_964240515_20725 and CLOINNGCF_964240515_20730
   Rhea 10676, 10677; KEGG R04001; MetaNetX MNXR100827

16. MB2CFO
   FAD + 2-methylbutanoyl-CoA => Trans-2-Methylbut-2-enoyl-CoA + FADH2 + 4 H+  (cytosol)
   Genes: CLOINNGCF_964240515_18170

17. L-threonine deaminase (THRD_L), EC 4.3.1.19
   L-Threonine => 2-Oxobutanoate + Ammonium  (cytosol)
   Genes: CLOINNGCF_964240515_05815 or CLOINNGCF_964240515_14825
   Rhea 22108, 22109; KEGG R00996; MetaNetX MNXR104714

Genes: CLOINNGCF_964240515_14385, CLOINNGCF_964240515_14390, CLOINNGCF_964240515_14830, CLOINNGCF_964240515_14845, CLOINNGCF_964240515_15955, CLOINNGCF_964240515_05325, CLOINNGCF_964240515_20735, CLOINNGCF_964240515_20725, CLOINNGCF_964240515_20730, CLOINNGCF_964240515_20720, CLOINNGCF_964240515_14840, CLOINNGCF_964240515_18170, CLOINNGCF_964240515_05815, CLOINNGCF_964240515_14825, CLOINNGCF_964240515_14905